A KEGG organism pathway
Organism: Acidianus ambivalens (Prokaryotes > Archaea > Thermoproteota > Acidianus)
Derived from the reference map by orthology, which does not show that the pathway is active here.

Reactions
  Acetoacetyl-[acp] => (3R)-3-Hydroxybutanoyl-[acyl-carrier protein]. (3R)-3-Hydroxybutanoyl-[acyl-carrier protein] + NADP+ <=> Acetoacetyl-[acp] + NADPH + H+ (R04533, EC 1.1.1.100). Catalysed by 3-oxoacyl-[acyl-carrier protein] reductase: D1866_02065, D1866_07590, D1866_10175.
  3-Oxohexanoyl-[acp] => (3R)-3-Hydroxyhexanoyl-[acyl-carrier protein]. (3R)-3-Hydroxyhexanoyl-[acyl-carrier protein] + NADP+ <=> 3-Oxohexanoyl-[acp] + NADPH + H+ (R04953, EC 1.1.1.100). Catalysed by 3-oxoacyl-[acyl-carrier protein] reductase: D1866_02065, D1866_07590, D1866_10175.
  3-Oxooctanoyl-[acp] => (3R)-3-Hydroxyoctanoyl-[acyl-carrier protein]. (3R)-3-Hydroxyoctanoyl-[acyl-carrier protein] + NADP+ <=> 3-Oxooctanoyl-[acp] + NADPH + H+ (R04536, EC 1.1.1.100). Catalysed by 3-oxoacyl-[acyl-carrier protein] reductase: D1866_02065, D1866_07590, D1866_10175.
  3-Oxodecanoyl-[acp] => (3R)-3-Hydroxydecanoyl-[acyl-carrier protein]. (3R)-3-Hydroxydecanoyl-[acyl-carrier protein] + NADP+ <=> 3-Oxodecanoyl-[acp] + NADPH (R04534, EC 1.1.1.100). Catalysed by 3-oxoacyl-[acyl-carrier protein] reductase: D1866_02065, D1866_07590, D1866_10175.
  3-Oxododecanoyl-[acp] => (3R)-3-Hydroxydodecanoyl-[acyl-carrier protein]. (3R)-3-Hydroxydodecanoyl-[acyl-carrier protein] + NADP+ <=> 3-Oxododecanoyl-[acp] + NADPH + H+ (R04964, EC 1.1.1.100). Catalysed by 3-oxoacyl-[acyl-carrier protein] reductase: D1866_02065, D1866_07590, D1866_10175.
  3-Oxotetradecanoyl-[acp] => (3R)-3-Hydroxytetradecanoyl-[acyl-carrier protein]. (3R)-3-Hydroxytetradecanoyl-[acyl-carrier protein] + NADP+ <=> 3-Oxotetradecanoyl-[acp] + NADPH + H+ (R04566, EC 1.1.1.100). Catalysed by 3-oxoacyl-[acyl-carrier protein] reductase: D1866_02065, D1866_07590, D1866_10175.
  3-Oxohexadecanoyl-[acp] => (3R)-3-Hydroxypalmitoyl-[acyl-carrier protein]. (3R)-3-Hydroxypalmitoyl-[acyl-carrier protein] + NADP+ <=> 3-Oxohexadecanoyl-[acp] + NADPH + H+ (R04543, EC 1.1.1.100). Catalysed by 3-oxoacyl-[acyl-carrier protein] reductase: D1866_02065, D1866_07590, D1866_10175.
  3-Oxohexanoyl-CoA <=> Butanoyl-CoA + Acetyl-CoA. Acetyl-CoA + Butanoyl-CoA <=> CoA + 3-Oxohexanoyl-CoA (R01177, EC 2.3.1.9). Catalysed by acetyl-CoA C-acetyltransferase: D1866_01430, D1866_05860.
  Acetoacetyl-CoA <=> Acetyl-CoA. 2 Acetyl-CoA <=> CoA + Acetoacetyl-CoA (R00238, EC 2.3.1.9). Catalysed by acetyl-CoA C-acetyltransferase: D1866_01430, D1866_05860.
  Hexadecanoic acid => Palmitoyl-CoA. ATP + Hexadecanoic acid + CoA <=> AMP + Palmitoyl-CoA + Diphosphate (R01280, EC 6.2.1.3). Catalysed by long-chain-fatty-acid---CoA ligase: D1866_01255.
  3-Oxostearoyl-[acp] => (3R)-3-Hydroxyoctadecanoyl-[acyl-carrier protein]. 3-Oxostearoyl-[acp] + NADPH + H+ <=> (3R)-3-Hydroxyoctadecanoyl-[acyl-carrier protein] + NADP+ (R07763, EC 1.1.1.100). Catalysed by 3-oxoacyl-[acyl-carrier protein] reductase: D1866_02065, D1866_07590, D1866_10175.

This pathway is Fatty acid metabolism - Acidianus ambivalens.
KEGG pathway aamb01212
Class: Pathway map

Modules complete in this genome
  beta-Oxidation, acyl-CoA synthesis (M00086)
